Gut microbiome atlas model msp_1403: Starch and sucrose metabolism
Organism: Blautia sp. 2789STDY5834862 (metagenomic species pangenome msp_1403)
14 reactions.
The model file names no subsystems; reactions are grouped by the subsystem or pathway that their identifiers have in BiGG, VMH, KEGG or MetaCyc, so a group may be only a fragment of its pathway.

reaction | equation | compartment | EC | gene rule | PMID
rxn00020: beta-D-Glucoside glucohydrolase | H2O + CELB -> 2 beta-D-Glucose | cytosol | 3.2.1.21 | - | -
rxn00222: 1,4-beta-D-Glucan glucohydrolase | H2O + CELB -> 2 D-Glucose | cytosol | 3.2.1.74, 3.2.1.21 | - | -
rxn08126: Amylomaltase (maltotriose) | Maltose + Amylotriose <-> D-Glucose + Maltotetraose | cytosol | 2.4.1.25 | - | -
rxn08127: Amylomaltase (maltotetraose) | Maltose + Maltotetraose <-> D-Glucose + Maltopentaose | cytosol | 2.4.1.25 | - | -
rxn08128: Amylomaltase (maltopentaose) | Maltose + Maltopentaose <-> D-Glucose + Maltohexaose | cytosol | 2.4.1.25 | - | -
rxn01967: beta-D-Glucose 1-phosphate 1,6-phosphomutase | beta-D-Glucose 1-phosphate <-> beta-D-Glucose 6-phosphate | cytosol | 5.4.2.6 | - | -
rxn02760: Sucrose 6-phosphate fructohydrolase | H2O + 6-Phosphosucrose -> D-glucose-6-phosphate + D-Fructose | cytosol | 3.2.1.26 | - | -
rxn06094: Dextrin 6-alpha-D-glucanohydrolase | H2O + Starch -> D-Glucose + Amylose | cytosol | 3.2.1.33 | - | -
rxn06096: 1,4-alpha-D-Glucan:orthophosphate alpha-D-glucosyltransferase | Phosphate + H+ + Starch <-> Glucose-1-phosphate + Amylose | cytosol | 2.4.1.1 | - | -
rxn00695: ATP:alpha-D-glucose-1-phosphate adenyltransferase | ATP + Glucose-1-phosphate <-> PPi + ADPglucose | cytosol | 2.7.7.27 | - | -
rxn06316: Cyclomaltodextrin dextrin-hydrolase (decyclizing) | H2O + Cyclomaltodextrin -> Maltodextrin | cytosol | 3.2.1.54 | - | -
rxn06403: D-Glucoside glucohydrolase | H2O + D-Glucoside -> D-Glucose + ROH | cytosol | 3.2.1.21 | - | -
rxn06097: 1,4-alpha-D-Glucan maltohydrolase | Starch -> 4 D-Glucose + Maltose | cytosol | 3.2.1.2 | - | -
rxn00022: alpha-D-Glucoside glucohydrolase | H2O + Maltose -> 2 D-Glucose | cytosol | 3.2.1.20 | - | -